One subsystem of AGORA 1.03 Kocuria rhizophila DC2201, a genome-scale metabolic model of Kocuria rhizophila DC2201: 18 reactions and 5 genes.

reaction | equation | compartment | EC | gene rule | PMID
Hydrolysis of L-alanyl-L-aspartate | L-alanyl-L-aspartate + H2O <=> L-alanine + L-aspartate(1-) | cytosol | - | (g.1142.peg.830 or g.1142.peg.1119) or g.1142.peg.903 or (g.1142.peg.965 or g.1142.peg.874) | -
Hydrolysis of L-alanyl-L-glutamine | L-alanyl-L-glutamine + H2O <=> L-alanine + L-glutamine | cytosol | - | (g.1142.peg.830 or g.1142.peg.1119) or g.1142.peg.903 or (g.1142.peg.874 or g.1142.peg.965) | -
Hydrolysis of L-alanyl-L-glutamate | L-alanyl-L-glutamate + H2O <=> L-alanine + L-glutamate(1-) | cytosol | - | (g.1142.peg.830 or g.1142.peg.1119) or g.1142.peg.903 or (g.1142.peg.965 or g.1142.peg.874) | -
Hydrolysis of L-alanylglycine | L-alanylglycine + H2O <=> L-alanine + Glycine | cytosol | - | (g.1142.peg.1119 or g.1142.peg.830) or g.1142.peg.903 or (g.1142.peg.965 or g.1142.peg.874) | -
Hydrolysis of L-alanyl-L-histidine | L-alanyl-L-histidine + H2O <=> L-alanine + L-histidine | cytosol | - | (g.1142.peg.1119 or g.1142.peg.830) or g.1142.peg.903 or (g.1142.peg.965 or g.1142.peg.874) | -
Hydrolysis of L-alanyl-L-leucine | L-alanyl-L-leucine + H2O <=> L-alanine + L-leucine | cytosol | - | (g.1142.peg.1119 or g.1142.peg.830) or g.1142.peg.903 or (g.1142.peg.965 or g.1142.peg.874) | -
Hydrolysis of L-alanyl-L-threonine | L-alanyl-L-threonine + H2O <=> L-alanine + L-threonine | cytosol | - | (g.1142.peg.830 or g.1142.peg.1119) or g.1142.peg.903 or (g.1142.peg.965 or g.1142.peg.874) | -
Hydrolysis of L-methionyl-L-alanine | H2O + L-methionyl-L-alanine <=> L-alanine + L-methionine | cytosol | - | (g.1142.peg.830 or g.1142.peg.1119) or g.1142.peg.903 or (g.1142.peg.874 or g.1142.peg.965) | -
Hydrolysis of Glycyl-L-methionine | Glycyl-L-methionine + H2O <=> Glycine + L-methionine | cytosol | - | (g.1142.peg.830 or g.1142.peg.1119) or g.1142.peg.903 or (g.1142.peg.965 or g.1142.peg.874) | -
Hydrolysis of Glycyl-L-asparagine | Glycyl-L-asparagine + H2O <=> L-asparagine + Glycine | cytosol | - | (g.1142.peg.830 or g.1142.peg.1119) or g.1142.peg.903 or (g.1142.peg.874 or g.1142.peg.965) | -
Hydrolysis of Glycyl-L-aspartate | Glycyl-L-aspartate + H2O <=> L-aspartate(1-) + Glycine | cytosol | - | (g.1142.peg.1119 or g.1142.peg.830) or g.1142.peg.903 or (g.1142.peg.965 or g.1142.peg.874) | -
Hydrolysis of Glycyl-L-glutamine | Glycyl-L-glutamine + H2O <=> L-glutamine + Glycine | cytosol | - | (g.1142.peg.830 or g.1142.peg.1119) or g.1142.peg.903 or (g.1142.peg.965 or g.1142.peg.874) | -
Hydrolysis of Glycyl-L-glutamate | Glycyl-L-glutamate + H2O <=> L-glutamate(1-) + Glycine | cytosol | - | (g.1142.peg.1119 or g.1142.peg.830) or g.1142.peg.903 or (g.1142.peg.965 or g.1142.peg.874) | -
Hydrolysis of Glycylleucine | Glycylleucine + H2O <=> Glycine + L-leucine | cytosol | 3.4.11.2 | (g.1142.peg.1119 or g.1142.peg.830) or g.1142.peg.903 or (g.1142.peg.965 or g.1142.peg.874) | -
Hydrolysis of Glycylphenylalanine | Glycylphenylalanine + H2O <=> Glycine + L-phenylalanine | cytosol | 3.4.11.2, 3.4.13 | (g.1142.peg.830 or g.1142.peg.1119) or g.1142.peg.903 or (g.1142.peg.965 or g.1142.peg.874) | -
Hydrolysis of Prolylglycine | Glycylproline + H2O <=> Glycine + L-proline | cytosol | 3.4.13.18 | (g.1142.peg.1119 or g.1142.peg.830) or g.1142.peg.903 or (g.1142.peg.874 or g.1142.peg.965) | -
Hydrolysis of Glycyl-L-tyrosine | Glycyl-L-tyrosine + H2O <=> Glycine + L-tyrosine | cytosol | - | (g.1142.peg.830 or g.1142.peg.1119) or g.1142.peg.903 or (g.1142.peg.874 or g.1142.peg.965) | -
Gly-Cys aminopeptidase | Gly-Cys + H2O => L-cysteine + Glycine | cytosol | - | (g.1142.peg.830 or g.1142.peg.1119) or g.1142.peg.903 or (g.1142.peg.965 or g.1142.peg.874) | -

Genes: g.1142.peg.830, g.1142.peg.1119, g.1142.peg.903, g.1142.peg.965, g.1142.peg.874

Subsystem: Peptide metabolism